Methane metabolism in an organism or community that the file does not name
Subsystem of Prevotella_28 (cgj-tang/MAMBO_MCMC_run), a genome-scale metabolic model of an organism or community that the file does not name. It holds 3 reactions and 3 genes.
The model file names no subsystems; reactions are grouped by the subsystem or pathway that their identifiers have in BiGG, VMH, KEGG or MetaCyc, so a group may be only a fragment of its pathway.

reaction | equation | compartment | EC | gene rule | PMID
D-Fructose-1,6-bisphosphate D-glyceraldehyde-3-phosphate-lyase | D-fructose-1,6-bisphosphate ⇌ Glycerone-phosphate + Glyceraldehyde3-phosphate | cytosol_0 | 4.1.2.13 | kb|g.2777.peg.1432 | -
ATP:D-fructose-6-phosphate 1-phosphotransferase | ATP + D-fructose-6-phosphate ⇌ ADP + D-fructose-1,6-bisphosphate | cytosol_0 | 2.7.1.11 | kb|g.2777.peg.2447 | -
D-Fructose-1,6-bisphosphate 1-phosphohydrolase | H2O + D-fructose-1,6-bisphosphate → Phosphate + H+ + D-fructose-6-phosphate | cytosol_0 | 3.1.3.11 | kb|g.2777.peg.2007 | -